A KEGG organism pathway
Organism: Aminipila butyrica (Prokaryotes > Bacteria > Clostridia > Aminipila) (part 2 of 2)
Genes are placed on KEGG's reference pathway by orthology. The organism may not use every step.

Further reactions
- Uroporphyrinogen III <=> Precorrin 2. 2 S-Adenosyl-L-methionine + Uroporphyrinogen III <=> 2 S-Adenosyl-L-homocysteine + Precorrin 2 (R03194, EC 2.1.1.107). Catalysed by uroporphyrinogen III methyltransferase / synthase: cobA.
- Anthraniloyl-CoA <=> 2-Methylquinolin-4-ol. Anthraniloyl-CoA + 2 Malonyl-CoA <=> 2-Methylquinolin-4-ol + 3 CO2 + 3 CoA (R12049, EC 2.3.1.-). Catalysed by acyl carrier protein: acpP (Ami103574_14360).
- Indoleglycerol phosphate <=> Indole. Indoleglycerol phosphate <=> Indole + D-Glyceraldehyde 3-phosphate (R02340, EC 4.2.1.20). Catalysed by tryptophan synthase alpha chain: Ami103574_07350; tryptophan synthase beta chain: trpB.
- L-Methionine <=> S-Adenosyl-L-methionine. Orthophosphate + Diphosphate + S-Adenosyl-L-methionine <=> ATP + L-Methionine + H2O (R00177, EC 2.5.1.6). Catalysed by S-adenosylmethionine synthetase: Ami103574_14950.
- Acetyl-CoA + Oxaloacetate <=> Citrate. Citrate + CoA <=> Acetyl-CoA + H2O + Oxaloacetate (R00351, EC 2.3.3.5). Catalysed by 2-methylcitrate synthase: Ami103574_13230, Ami103574_15370.
- Citrate <=> cis-Aconitate. Citrate <=> cis-Aconitate + H2O (R01325, EC 4.2.1.3). Catalysed by aconitate hydratase A / 2-methylisocitrate dehydratase: Ami103574_12240.
- cis-Aconitate <=> Isocitrate. Isocitrate <=> cis-Aconitate + H2O (R01900, EC 4.2.1.3). Catalysed by aconitate hydratase A / 2-methylisocitrate dehydratase: Ami103574_12240.
- Chorismate <=> Prephenate (R01715, EC 5.4.99.5). Catalysed by chorismate mutase / prephenate dehydratase: Ami103574_01410.
- Prephenate <=> Phenylpyruvate. Prephenate <=> Phenylpyruvate + H2O + CO2 (R01373, EC 4.2.1.51). Catalysed by chorismate mutase / prephenate dehydratase: Ami103574_01410.
- Phenylpyruvate <=> L-Phenylalanine. L-Phenylalanine + 2-Oxoglutarate <=> Phenylpyruvate + L-Glutamate (R00694, EC 2.6.1.1, 2.6.1.9). Catalysed by aspartate aminotransferase: Ami103574_08760; histidinol-phosphate aminotransferase: Ami103574_01780, Ami103574_12275; aspartate aminotransferase: Ami103574_06230.
- L-Ornithine <=> D-Ornithine (R00672, EC 5.1.1.12). Catalysed by ornithine racemase: Ami103574_00565, Ami103574_07050, Ami103574_14465.
- L-Arogenate <=> L-Phenylalanine. L-Arogenate <=> L-Phenylalanine + H2O + CO2 (R00691, EC 4.2.1.51). Catalysed by chorismate mutase / prephenate dehydratase: Ami103574_01410.
- trans,trans-Farnesyl diphosphate <=> di-trans,poly-cis-Undecaprenyl diphosphate. trans,trans-Farnesyl diphosphate + 8 Isopentenyl diphosphate <=> di-trans,poly-cis-Undecaprenyl diphosphate + 8 Diphosphate (R06447, EC 2.5.1.31). Catalysed by undecaprenyl diphosphate synthase: Ami103574_06690, Ami103574_07215.
- Acyl-carrier protein + Malonyl-CoA <=> Malonyl-[acyl-carrier protein]. Malonyl-CoA + Acyl-carrier protein <=> CoA + Malonyl-[acyl-carrier protein] (R01626, EC 2.3.1.39). Catalysed by [acyl-carrier-protein] S-malonyltransferase: Ami103574_14890.
- Acetaldehyde <=> Acetate. Acetaldehyde + NAD+ + H2O <=> Acetate + NADH + H+ (R00710, EC 1.2.1.3). Catalysed by aldehyde dehydrogenase (NAD+): Ami103574_10630.
- Malonyl-CoA <=> Dodecanoyl-[acyl-carrier protein]. Malonyl-CoA + Acetyl-CoA <=> Dodecanoyl-[acyl-carrier protein] (R11671). Catalysed by 3-oxoacyl-[acyl-carrier protein] reductase: fabG (Ami103574_14885); [acyl-carrier-protein] S-malonyltransferase: Ami103574_14890.
- L-Aspartate <=> Oxaloacetate. L-Aspartate + 2-Oxoglutarate <=> Oxaloacetate + L-Glutamate (R00355, EC 2.6.1.1). Catalysed by aspartate aminotransferase: Ami103574_08760; aspartate aminotransferase: Ami103574_06230.
- Oxaloacetate <=> Phosphoenolpyruvate. ATP + Oxaloacetate <=> ADP + Phosphoenolpyruvate + CO2 (R00341, EC 4.1.1.49). Catalysed by phosphoenolpyruvate carboxykinase (ATP): Ami103574_00360.
- Pyruvate <=> Phosphoenolpyruvate. ATP + Pyruvate <=> ADP + Phosphoenolpyruvate (R00200, EC 2.7.1.40). Catalysed by pyruvate kinase: pyk (Ami103574_15575).
- Pyruvate <=> Acetyl-CoA. Pyruvate + CoA + NAD+ <=> Acetyl-CoA + CO2 + NADH + H+ (R00209, EC 1.2.1.104). Catalysed by dihydrolipoyl dehydrogenase: lpdA.
- Pyruvate <=> Acetyl-CoA. 2 Reduced ferredoxin + Acetyl-CoA + CO2 + 2 H+ <=> 2 Oxidized ferredoxin + Pyruvate + CoA (R01196, EC 1.2.7.1). Catalysed by pyruvate ferredoxin oxidoreductase alpha subunit: porA (Ami103574_10490); pyruvate ferredoxin oxidoreductase beta subunit: Ami103574_10485; pyruvate ferredoxin oxidoreductase delta subunit: Ami103574_10495; pyruvate ferredoxin oxidoreductase gamma subunit: Ami103574_10500; pyruvate-ferredoxin/flavodoxin oxidoreductase: nifJ (Ami103574_03655), nifJ (Ami103574_13265).
- L-Tyrosine <=> 3-(4-Hydroxyphenyl)pyruvate. L-Tyrosine + 2-Oxoglutarate <=> 3-(4-Hydroxyphenyl)pyruvate + L-Glutamate (R00734, EC 2.6.1.1, 2.6.1.9). Catalysed by aspartate aminotransferase: Ami103574_08760; histidinol-phosphate aminotransferase: Ami103574_01780, Ami103574_12275; aspartate aminotransferase: Ami103574_06230.
- Dimethylallyl diphosphate <=> tRNA containing 6-isopentenyladenosine. Dimethylallyl diphosphate + tRNA adenine <=> Diphosphate + tRNA containing 6-isopentenyladenosine (R01122, EC 2.5.1.75). Catalysed by tRNA dimethylallyltransferase: miaA (Ami103574_08775).
- 2-Oxoglutarate <=> Succinyl-CoA. 2-Oxoglutarate + CoA + NAD+ <=> Succinyl-CoA + CO2 + NADH + H+ (R08549, EC 1.2.1.105). Catalysed by dihydrolipoyl dehydrogenase: lpdA.
- L-Glutamate <=> 2-Oxoglutarate. 2 L-Glutamate + NADP+ <=> L-Glutamine + 2-Oxoglutarate + NADPH + H+ (R00114, EC 1.4.1.13). Catalysed by glutamate synthase (NADPH) large chain: gltB (Ami103574_11410); glutamate synthase (NADPH) small chain: gltA (Ami103574_03665), Ami103574_11405.
- L-Glutamate <=> L-Glutamyl 5-phosphate. ATP + L-Glutamate <=> ADP + L-Glutamyl 5-phosphate (R00239, EC 2.7.2.11). Catalysed by glutamate 5-kinase: proB (Ami103574_05755), proB (Ami103574_05800).
- L-Glutamate <=> N-Acetyl-L-glutamate. Acetyl-CoA + L-Glutamate <=> CoA + N-Acetyl-L-glutamate (R00259, EC 2.3.1.1). Catalysed by amino-acid N-acetyltransferase: Ami103574_06090.
- 3-Phospho-D-glycerate <=> 3-Phospho-D-glyceroyl phosphate. ATP + 3-Phospho-D-glycerate <=> ADP + 3-Phospho-D-glyceroyl phosphate (R01512, EC 2.7.2.3). Catalysed by phosphoglycerate kinase: Ami103574_12060.
- 3-Phospho-D-glycerate <=> 3-Phosphonooxypyruvate. 3-Phospho-D-glycerate + NAD+ <=> 3-Phosphonooxypyruvate + NADH + H+ (R01513, EC 1.1.1.95). Catalysed by D-3-phosphoglycerate dehydrogenase / 2-oxoglutarate reductase: Ami103574_03090.
- L-Serine <=> Pyruvate. L-Serine <=> Pyruvate + Ammonia (R00220, EC 4.3.1.17, 4.3.1.19). Catalysed by L-serine dehydratase: sdaAA (Ami103574_15355), sdaAB (Ami103574_15360); threonine dehydratase: Ami103574_01530.
- O-Phospho-L-serine <=> 3-Phosphonooxypyruvate. O-Phospho-L-serine + 2-Oxoglutarate <=> 3-Phosphonooxypyruvate + L-Glutamate (R04173, EC 2.6.1.52). Catalysed by phosphoserine aminotransferase: serC (Ami103574_03095).
- L-Cystathionine <=> L-Homocysteine. L-Cystathionine + H2O <=> L-Homocysteine + Ammonia + Pyruvate (R01286, EC 4.4.1.13). Catalysed by cysteine-S-conjugate beta-lyase: Ami103574_00460, Ami103574_01025; cysteine-S-conjugate beta-lyase: Ami103574_09345.
- L-Homocysteine <=> L-Methionine. 5-Methyltetrahydrofolate + L-Homocysteine <=> Tetrahydrofolate + L-Methionine (R00946, EC 2.1.1.13). Catalysed by 5-methyltetrahydrofolate--homocysteine methyltransferase: Ami103574_04060.
- 2-(2'-Methylthio)ethylmalic acid <=> 3-(2'-Methylthio)ethylmalic acid (R08620, EC 4.2.1.170). Catalysed by 3-isopropylmalate/(R)-2-methylmalate dehydratase large subunit: Ami103574_01450, Ami103574_01460.
- 2-Oxo-5-methylthiopentanoic acid <=> Homomethionine. 2-Oxo-5-methylthiopentanoic acid + L-Amino acid <=> Homomethionine + 2-Oxo acid (R08622, EC 2.6.1.-). Catalysed by branched-chain amino acid aminotransferase: Ami103574_12035.
- 2-Phospho-D-glycerate <=> Phosphoenolpyruvate. 2-Phospho-D-glycerate <=> Phosphoenolpyruvate + H2O (R00658, EC 4.2.1.11). Catalysed by enolase 1/2/3: eno (Ami103574_12050).
- 2-Phospho-D-glycerate <=> 3-Phospho-D-glycerate (R01518, EC 5.4.2.12). Catalysed by 2,3-bisphosphoglycerate-independent phosphoglycerate mutase: Ami103574_06495; 2,3-bisphosphoglycerate-independent phosphoglycerate mutase: Ami103574_03100.
- Ammonia <=> Carbamoyl phosphate. ATP + Ammonia + HCO3- <=> ADP + Carbamoyl phosphate + H2O (R00150, EC 2.7.2.2). Catalysed by carbamate kinase: arcC (Ami103574_09695).
- Ammonia <=> L-Glutamine. L-Glutamine + H2O <=> L-Glutamate + Ammonia (R00256, EC 6.3.5.5). Catalysed by carbamoyl-phosphate synthase large subunit: carB; carbamoyl-phosphate synthase small subunit: carA.
- L-Proline <=> (S)-1-Pyrroline-5-carboxylate. L-Proline + NAD+ <=> (S)-1-Pyrroline-5-carboxylate + NADH + H+ (R01248, EC 1.5.1.2). Catalysed by pyrroline-5-carboxylate reductase: proC (Ami103574_05805).
- L-Proline <=> (S)-1-Pyrroline-5-carboxylate. L-Proline + NADP+ <=> (S)-1-Pyrroline-5-carboxylate + NADPH + H+ (R01251, EC 1.5.1.2). Catalysed by pyrroline-5-carboxylate reductase: proC.
- ATP + Glycerol <=> ADP + sn-Glycerol 3-phosphate (R00847, EC 2.7.1.30). Catalysed by glycerol kinase: glpK (Ami103574_09615).
- Links D-Glyceraldehyde and D-Glycerate. D-Glyceraldehyde + NAD+ + H2O <=> D-Glycerate + NADH + H+ (R01752, EC 1.2.1.3). Catalysed by aldehyde dehydrogenase (NAD+): Ami103574_10630.
- Phosphatidate <=> CDP-diacylglycerol. CTP + Phosphatidate <=> Diphosphate + CDP-diacylglycerol (R01799, EC 2.7.7.41). Catalysed by phosphatidate cytidylyltransferase: Ami103574_06695.
- Phosphatidate <=> 1-Acyl-sn-glycerol 3-phosphate. Phosphatidate + CoA <=> 1-Acyl-sn-glycerol 3-phosphate + Acyl-CoA (R02241, EC 2.3.1.51). Catalysed by 1-acyl-sn-glycerol-3-phosphate acyltransferase: Ami103574_00830, Ami103574_03620.
- 1,2-Diacyl-sn-glycerol <=> Phosphatidate. ATP + 1,2-Diacyl-sn-glycerol <=> ADP + Phosphatidate (R02240, EC 2.7.1.107). Catalysed by diacylglycerol kinase (ATP): Ami103574_06080.
- L-Glutamate 5-semialdehyde <=> L-Glutamyl 5-phosphate. L-Glutamate 5-semialdehyde + Orthophosphate + NADP+ <=> L-Glutamyl 5-phosphate + NADPH + H+ (R03313, EC 1.2.1.41). Catalysed by glutamate-5-semialdehyde dehydrogenase: Ami103574_05770.
- S-Adenosylmethioninamine + Putrescine <=> Spermidine. S-Adenosylmethioninamine + Putrescine <=> 5'-Methylthioadenosine + Spermidine (R01920, EC 2.5.1.16). Catalysed by spermidine synthase: speE (Ami103574_09495).
- sn-Glycerol 3-phosphate <=> Glycerone phosphate. sn-Glycerol 3-phosphate + NAD+ <=> Glycerone phosphate + NADH + H+ (R00842, EC 1.1.1.94). Catalysed by glycerol-3-phosphate dehydrogenase (NAD(P)+): Ami103574_06200.
- sn-Glycerol 3-phosphate <=> Glycerone phosphate. sn-Glycerol 3-phosphate + NADP+ <=> Glycerone phosphate + NADPH + H+ (R00844, EC 1.1.1.94). Catalysed by glycerol-3-phosphate dehydrogenase (NAD(P)+): Ami103574_06200.
- sn-Glycerol 3-phosphate <=> 1-Acyl-sn-glycerol 3-phosphate. Acyl phosphate + sn-Glycerol 3-phosphate <=> 1-Acyl-sn-glycerol 3-phosphate + Orthophosphate (R12241, EC 2.3.1.275). Catalysed by acyl phosphate:glycerol-3-phosphate acyltransferase: plsY (Ami103574_06195).
- D-Ribulose 5-phosphate <=> D-Xylulose 5-phosphate (R01529, EC 5.1.3.1). Catalysed by ribulose-phosphate 3-epimerase: Ami103574_11740.
- D-Fructose 6-phosphate <=> D-Fructose 1,6-bisphosphate. ATP + D-Fructose 6-phosphate <=> ADP + D-Fructose 1,6-bisphosphate (R00756, EC 2.7.1.11). Catalysed by 6-phosphofructokinase 1: pfkA (Ami103574_12315).
- D-Fructose 1,6-bisphosphate <=> Glycerone phosphate + D-Glyceraldehyde 3-phosphate (R01068, EC 4.1.2.13). Catalysed by fructose-bisphosphate aldolase, class II: fba (Ami103574_13190).
- D-Glyceraldehyde 3-phosphate <=> Glycerone phosphate (R01015, EC 5.3.1.1). Catalysed by triosephosphate isomerase (TIM): Ami103574_12055.
- D-Glyceraldehyde 3-phosphate <=> 3-Phospho-D-glyceroyl phosphate. D-Glyceraldehyde 3-phosphate + Orthophosphate + NAD+ <=> 3-Phospho-D-glyceroyl phosphate + NADH + H+ (R01061, EC 1.2.1.12). Catalysed by glyceraldehyde 3-phosphate dehydrogenase (phosphorylating): gap (Ami103574_12065), gap (Ami103574_12255).
- D-Glyceraldehyde 3-phosphate + D-Fructose 6-phosphate <=> D-Erythrose 4-phosphate + D-Xylulose 5-phosphate. D-Fructose 6-phosphate + D-Glyceraldehyde 3-phosphate <=> D-Erythrose 4-phosphate + D-Xylulose 5-phosphate (R01067, EC 2.2.1.1). Catalysed by transketolase: Ami103574_07305, Ami103574_07310.
- D-Glyceraldehyde 3-phosphate + Sedoheptulose 7-phosphate <=> D-Xylulose 5-phosphate + D-Ribose 5-phosphate. Sedoheptulose 7-phosphate + D-Glyceraldehyde 3-phosphate <=> D-Ribose 5-phosphate + D-Xylulose 5-phosphate (R01641, EC 2.2.1.1). Catalysed by transketolase: Ami103574_07305, Ami103574_07310.
- D-Ribose 5-phosphate <=> 5-Phospho-alpha-D-ribose 1-diphosphate. ATP + D-Ribose 5-phosphate <=> AMP + 5-Phospho-alpha-D-ribose 1-diphosphate (R01049, EC 2.7.6.1). Catalysed by ribose-phosphate pyrophosphokinase: Ami103574_09935.
- D-Ribose 5-phosphate <=> D-Ribulose 5-phosphate (R01056, EC 5.3.1.6). Catalysed by ribose 5-phosphate isomerase B: rpiB (Ami103574_02195).
- D-Fructose 6-phosphate <=> D-Fructose 1,6-bisphosphate. D-Fructose 1,6-bisphosphate + H2O <=> D-Fructose 6-phosphate + Orthophosphate (R00762, EC 3.1.3.11). Catalysed by fructose-1,6-bisphosphatase III: Ami103574_04045.
- 2-Oxoadipate <=> Glutaryl-CoA. 2-Oxoadipate + CoA + NAD+ <=> Glutaryl-CoA + CO2 + NADH + H+ (R01933, EC 1.2.1.-). Catalysed by dihydrolipoyl dehydrogenase: lpdA.
- Indole <=> L-Tryptophan. L-Serine + Indole <=> L-Tryptophan + H2O (R00674, EC 4.2.1.20). Catalysed by tryptophan synthase alpha chain: Ami103574_07350; tryptophan synthase beta chain: trpB.
- S-Adenosyl-L-methionine <=> S-Adenosylmethioninamine. S-Adenosyl-L-methionine + H+ <=> S-Adenosylmethioninamine + CO2 (R00178, EC 4.1.1.50). Catalysed by S-adenosylmethionine decarboxylase: speD (Ami103574_09490).
- meso-2,6-Diaminoheptanedioate <=> L-2-Amino-6-oxoheptanedioate. meso-2,6-Diaminoheptanedioate + NADP+ + H2O <=> L-2-Amino-6-oxoheptanedioate + Ammonia + NADPH + H+ (R02755, EC 1.4.1.16). Catalysed by diaminopimelate dehydrogenase: Ami103574_11400.
- L-Arginine <=> Urea + L-Ornithine. L-Arginine + H2O <=> L-Ornithine + Urea (R00551, EC 3.5.3.1). Catalysed by arginase: Ami103574_08440.
- L-Arginine <=> L-Citrulline. L-Arginine + H2O <=> L-Citrulline + Ammonia (R00552, EC 3.5.3.6). Catalysed by arginine deiminase: arcA (Ami103574_09705).
- Agmatine <=> Putrescine. Agmatine + H2O <=> Putrescine + Urea (R01157, EC 3.5.3.11). Catalysed by agmatinase: speB (Ami103574_00175), speB (Ami103574_00475).
- Prephenate <=> 3-(4-Hydroxyphenyl)pyruvate. Prephenate + NAD+ <=> 3-(4-Hydroxyphenyl)pyruvate + CO2 + NADH + H+ (R01728, EC 1.3.1.12). Catalysed by prephenate dehydrogenase: Ami103574_01430.
- Isocitrate <=> 2-Oxoglutarate. Isocitrate + NAD+ <=> 2-Oxoglutarate + CO2 + NADH + H+ (R00709, EC 1.1.1.41). Catalysed by isocitrate dehydrogenase (NAD+): Ami103574_12245.
- (S)-Malate <=> Fumarate. (S)-Malate <=> Fumarate + H2O (R01082, EC 4.2.1.2). Catalysed by fumarate hydratase subunit alpha: Ami103574_03870; fumarate hydratase subunit beta: Ami103574_03875.
- D-Glucose 1-phosphate <=> alpha-D-Glucose 6-phosphate (R00959, EC 5.4.2.2). Catalysed by phosphoglucomutase: Ami103574_01860.
- alpha-D-Glucose 6-phosphate <=> beta-D-Glucose 6-phosphate (R02739, EC 5.3.1.9). Catalysed by glucose-6-phosphate isomerase: Ami103574_02140, Ami103574_07195.
- alpha-D-Glucose 6-phosphate <=> beta-D-Fructose 6-phosphate (R02740, EC 5.3.1.9). Catalysed by glucose-6-phosphate isomerase: Ami103574_02140, Ami103574_07195.
- alpha-D-Glucose 6-phosphate <=> D-Fructose 6-phosphate (R13199, EC 5.3.1.9). Catalysed by glucose-6-phosphate isomerase: Ami103574_02140, Ami103574_07195.
- D-Glucose 1-phosphate <=> D-Glucose 6-phosphate (R08639, EC 5.4.2.2). Catalysed by phosphoglucomutase: Ami103574_01860.
- D-Glucose 6-phosphate <=> D-Fructose 6-phosphate (R00771, EC 5.3.1.9). Catalysed by glucose-6-phosphate isomerase: Ami103574_02140, Ami103574_07195.
- L-Homoserine <=> O-Succinyl-L-homoserine. Succinyl-CoA + L-Homoserine <=> CoA + O-Succinyl-L-homoserine (R01777, EC 2.3.1.46). Catalysed by homoserine O-succinyltransferase/O-acetyltransferase: metA (Ami103574_04050), metA (Ami103574_14940).
- L-Threonine <=> Glycine. L-Threonine <=> Glycine + Acetaldehyde (R00751, EC 4.1.2.48). Catalysed by threonine aldolase: Ami103574_12970.
- L-Threonine <=> 2-Oxobutanoate. L-Threonine <=> 2-Oxobutanoate + Ammonia (R00996, EC 4.3.1.19). Catalysed by threonine dehydratase: Ami103574_01530.
- Aminofructose 6-phosphate <=> Iminoerythrose 4-phosphate. Aminofructose 6-phosphate + D-Ribose 5-phosphate <=> Iminoerythrose 4-phosphate + Sedoheptulose 7-phosphate (R06590, EC 2.2.1.1). Catalysed by transketolase: Ami103574_07305, Ami103574_07310.
- AMP <=> ADP. ATP + AMP <=> 2 ADP (R00127, EC 2.7.4.3). Catalysed by adenylate kinase: Ami103574_03540.
- IMP <=> 1-(5'-Phosphoribosyl)-5-formamido-4-imidazolecarboxamide. IMP + H2O <=> 1-(5'-Phosphoribosyl)-5-formamido-4-imidazolecarboxamide (R01127, EC 3.5.4.10). Catalysed by phosphoribosylaminoimidazolecarboxamide formyltransferase / IMP cyclohydrolase: purH (Ami103574_15255).
- IMP <=> Xanthosine 5'-phosphate. IMP + NAD+ + H2O <=> Xanthosine 5'-phosphate + NADH + H+ (R01130, EC 1.1.1.205). Catalysed by IMP dehydrogenase: Ami103574_14300.
- Xanthosine 5'-phosphate <=> Xanthine. Xanthosine 5'-phosphate + Diphosphate <=> Xanthine + 5-Phospho-alpha-D-ribose 1-diphosphate (R02142, EC 2.4.2.22, 2.4.2.8). Catalysed by hypoxanthine phosphoribosyltransferase: hpt (Ami103574_03790); xanthine phosphoribosyltransferase: Ami103574_03370.
- Xanthosine 5'-phosphate <=> Xanthosine. Xanthosine 5'-phosphate + H2O <=> Xanthosine + Orthophosphate (R02719, EC 3.1.3.5). Catalysed by 5'/3'-nucleotidase: surE (Ami103574_15505).
- Xanthosine <=> Xanthine. Xanthosine + Orthophosphate <=> Xanthine + alpha-D-Ribose 1-phosphate (R02297, EC 2.4.2.1). Catalysed by purine-nucleoside phosphorylase: deoD (Ami103574_09515).
- L-Asparagine <=> L-Aspartate. ATP + L-Aspartate + Ammonia <=> AMP + Diphosphate + L-Asparagine (R00483, EC 6.3.1.1). Catalysed by aspartate--ammonia ligase: Ami103574_06555.
- L-Asparagine <=> L-Aspartate. L-Asparagine + H2O <=> L-Aspartate + Ammonia (R00485, EC 3.5.1.1). Catalysed by L-asparaginase: ansA (Ami103574_13640).
- Sulfate <=> Adenylyl sulfate. ATP + Sulfate <=> Diphosphate + Adenylyl sulfate (R00529, EC 2.7.7.4). Catalysed by sulfate adenylyltransferase subunit 2: cysD (Ami103574_14720).
- Ethanol <=> Acetaldehyde. Ethanol + NAD+ <=> Acetaldehyde + NADH + H+ (R00754, EC 1.1.1.1). Catalysed by alcohol dehydrogenase: Ami103574_05030.
- 5-Phosphoribosylamine <=> 5-Phospho-alpha-D-ribose 1-diphosphate. 5-Phosphoribosylamine + Diphosphate + L-Glutamate <=> L-Glutamine + 5-Phospho-alpha-D-ribose 1-diphosphate + H2O (R01072, EC 2.4.2.14). Catalysed by amidophosphoribosyltransferase: Ami103574_15270.
- L-Leucine <=> 4-Methyl-2-oxopentanoate. L-Leucine + 2-Oxoglutarate <=> 4-Methyl-2-oxopentanoate + L-Glutamate (R01090, EC 2.6.1.42). Catalysed by branched-chain amino acid aminotransferase: Ami103574_12035.
- Butanoyl-CoA <=> Crotonoyl-CoA. Butanoyl-CoA + FAD <=> FADH2 + Crotonoyl-CoA (R01175, EC 1.3.8.1). Catalysed by butyryl-CoA dehydrogenase: Ami103574_11250.
- (S)-3-Hydroxybutanoyl-CoA <=> Crotonoyl-CoA. (S)-3-Hydroxybutanoyl-CoA <=> Crotonoyl-CoA + H2O (R03026, EC 4.2.1.150). Catalysed by short-chain-enoyl-CoA hydratase: Ami103574_11085.
- (S)-2-Methylbutanoyl-CoA <=> 2-Methylbut-2-enoyl-CoA. (S)-2-Methylbutanoyl-CoA + Acceptor <=> 2-Methylbut-2-enoyl-CoA + Reduced acceptor (R03172, EC 1.3.8.1). Catalysed by butyryl-CoA dehydrogenase: Ami103574_11250.
- 5-Phosphoribosylamine <=> 5'-Phosphoribosylglycinamide. ATP + 5-Phosphoribosylamine + Glycine <=> ADP + Orthophosphate + 5'-Phosphoribosylglycinamide (R04144, EC 6.3.4.13). Catalysed by phosphoribosylamine---glycine ligase: purD (Ami103574_15250).
- 5'-Phosphoribosylglycinamide <=> 5'-Phosphoribosyl-N-formylglycinamide. 10-Formyltetrahydrofolate + 5'-Phosphoribosylglycinamide <=> Tetrahydrofolate + 5'-Phosphoribosyl-N-formylglycinamide (R04325, EC 2.1.2.2). Catalysed by phosphoribosylglycinamide formyltransferase 1: Ami103574_15260.
- 5'-Phosphoribosyl-N-formylglycinamide <=> 2-(Formamido)-N1-(5'-phosphoribosyl)acetamidine. ATP + 5'-Phosphoribosyl-N-formylglycinamide + L-Glutamine + H2O <=> ADP + Orthophosphate + 2-(Formamido)-N1-(5'-phosphoribosyl)acetamidine + L-Glutamate (R04463, EC 6.3.5.3). Catalysed by phosphoribosylformylglycinamidine synthase: Ami103574_15285.
- 2-(Formamido)-N1-(5'-phosphoribosyl)acetamidine <=> Aminoimidazole ribotide. ATP + 2-(Formamido)-N1-(5'-phosphoribosyl)acetamidine <=> ADP + Orthophosphate + Aminoimidazole ribotide (R04208, EC 6.3.3.1). Catalysed by phosphoribosylformylglycinamidine cyclo-ligase: Ami103574_15265.
- 5-Carboxyamino-1-(5-phospho-D-ribosyl)imidazole <=> 1-(5-Phospho-D-ribosyl)-5-amino-4-imidazolecarboxylate (R07405, EC 5.4.99.18). Catalysed by 5-(carboxyamino)imidazole ribonucleotide mutase: purE (Ami103574_15280).
- 1-(5-Phospho-D-ribosyl)-5-amino-4-imidazolecarboxylate <=> 1-(5'-Phosphoribosyl)-5-amino-4-(N-succinocarboxamide)-imidazole. ATP + 1-(5-Phospho-D-ribosyl)-5-amino-4-imidazolecarboxylate + L-Aspartate <=> ADP + Orthophosphate + 1-(5'-Phosphoribosyl)-5-amino-4-(N-succinocarboxamide)-imidazole (R04591, EC 6.3.2.6). Catalysed by phosphoribosylaminoimidazole-succinocarboxamide synthase: Ami103574_15275.
- 1-(5'-Phosphoribosyl)-5-amino-4-(N-succinocarboxamide)-imidazole <=> 1-(5'-Phosphoribosyl)-5-amino-4-imidazolecarboxamide. 1-(5'-Phosphoribosyl)-5-amino-4-(N-succinocarboxamide)-imidazole <=> Fumarate + 1-(5'-Phosphoribosyl)-5-amino-4-imidazolecarboxamide (R04559, EC 4.3.2.2). Catalysed by adenylosuccinate lyase: Ami103574_01665.
- 1-(5'-Phosphoribosyl)-5-amino-4-imidazolecarboxamide <=> 1-(5'-Phosphoribosyl)-5-formamido-4-imidazolecarboxamide. 10-Formyltetrahydrofolate + 1-(5'-Phosphoribosyl)-5-amino-4-imidazolecarboxamide <=> Tetrahydrofolate + 1-(5'-Phosphoribosyl)-5-formamido-4-imidazolecarboxamide (R04560, EC 2.1.2.3). Catalysed by phosphoribosylaminoimidazolecarboxamide formyltransferase / IMP cyclohydrolase: purH.
- Enzyme N6-(dihydrolipoyl)lysine + NAD+ <=> Enzyme N6-(lipoyl)lysine + NADH + H+ (R07618, EC 1.8.1.4). Catalysed by dihydrolipoyl dehydrogenase: lpdA.

Other genes on the map
- Ami103574_07940: pyruvate, phosphate dikinase [K01006; EC 2.7.9.1]
- plsX (Ami103574_06170): phosphate acyltransferase PlsX [K03621; EC 2.3.1.274]
- Ami103574_08450: hypothetical protein [K28013; EC 4.3.1.12]

This pathway is Biosynthesis of secondary metabolites - Aminipila butyrica.
KEGG pathway abut01110

Modules complete in this genome
- Valine/isoleucine biosynthesis, pyruvate => valine / 2-oxobutanoate => isoleucine (M00019)
- Cysteine biosynthesis, serine => cysteine (M00021)
- Tryptophan biosynthesis, chorismate => tryptophan (M00023)
- C10-C20 isoprenoid biosynthesis, bacteria (M00364)
- Histidine biosynthesis, PRPP => histidine (M00026)
- C5 isoprenoid biosynthesis, non-mevalonate pathway (M00096)
- Leucine biosynthesis, 2-oxoisovalerate => 2-oxoisocaproate (M00432)

Related pathways
- Glycolysis / Gluconeogenesis; Citrate cycle (TCA cycle); Pentose phosphate pathway; Arginine biosynthesis; Purine metabolism; Alanine, aspartate and glutamate metabolism; Glycine, serine and threonine metabolism; Monobactam biosynthesis; Cysteine and methionine metabolism; Valine, leucine and isoleucine degradation; Valine, leucine and isoleucine biosynthesis; Lysine biosynthesis; Carbapenem biosynthesis; Histidine metabolism; Tryptophan metabolism; Phenylalanine, tyrosine and tryptophan biosynthesis; Novobiocin biosynthesis; Cyanoamino acid metabolism; Starch and sucrose metabolism; Streptomycin biosynthesis; Polyketide sugar unit biosynthesis; Acarbose and validamycin biosynthesis; Glycerophospholipid metabolism; alpha-Linolenic acid metabolism; Glyoxylate and dicarboxylate metabolism; Butanoate metabolism; Riboflavin metabolism; Pantothenate and CoA biosynthesis; Porphyrin metabolism; Terpenoid backbone biosynthesis
